Generated by homology with MetaCyc database (JunGeng/Microbiota-D3): palmitate biosynthesis I (animals and fungi)
Organism: Fusobacterium periodonticum
8 reactions and 2 genes.

reaction | equation | compartment | EC | gene rule | PMID
(R)3-hydroxydecenoyl-[acp]-[acyl-carrier protein]hydro-lyase (trans-Delta2-decenoyl-[acyl-carrier-protein]-forming);(R)-3-hydroxydecanoyl-[acp] dehydratase;(3R)-3-hydroxydecanoyl-[acyl-carrier protein] dehydratase;3-hydroxydecanoyl-[acp] dehydrase;(3R)-3-hydroxydecanoyl-[acp] dehydratase;3-hydroxydecanoyl-[acyl-carrier-protein] dehydratase | (R)-3-Hydroxydecanoyl-[acyl-carrier protein] => O-(S-2E-decenoylpantetheine-4'-phosphoryl)-L-serine residue + H2O | system | 2.3.1.86, 2.3.1.85, 4.2.1.59 | WP_008793210.1 | -
(3R)-3-hydroxymyristoyl-[acyl-carrier protein] dehydratase;(R)-3-hydroxymyristoyl-[acp] dehydratase;(R)3-hydroxymyristoyl-[acp]-[acyl-carrier protein]hydro-lyase (trans-tetradeca-2-enoyl-[acyl-carrier-protein]-forming) | HMA => (2E)-Tetradecenoyl-[acp] + H2O | system | 2.3.1.86, 2.3.1.85, 4.2.1.59 | WP_008793210.1 | -
acetoacetyl-[acp] reductase;acetoacyl-[acp] reductase;acetoacetyl-[acyl-carrier-protein]:NADPH+ oxidoreductase;acetoacetyl-[acyl-carrier protein] reductase;3-oxoacyl-[acyl-carrier-protein] reductase | Acetoacetyl-ACP + NADPH + H+ => Beta-3-hydroxybutyryl-ACPs + NADP+ | system | 2.3.1.86, 2.3.1.85, 1.1.1.100 | WP_008793777.1 | -
3-hydroxyacyl-ACP dehydratase, mitochondrial;(3R)-3-hydroxybutanoyl-[acyl-carrier-protein] dehydrase;(R)-3-hydroxybutanoyl-[acyl-carrier protein] hydro-lyase;(R)-3-hydroxybutanoyl-[acp] dehydratase;(3R)-3-hydroxybutanoyl-[acyl-carrier protein] dehydratase | Beta-3-hydroxybutyryl-ACPs => Crotonyl-ACPs + H2O | system | 2.3.1.86, 2.3.1.85, 4.2.1.59 | WP_008793210.1 | -
(R)3-hydroxyoctanoyl-[acp]-[acyl-carrier protein]hydro-lyase (trans-oct-2-enoyl-[acyl-carrier-protein]-forming);(3R)-3-hydroxyoctanoyl-[acyl-carrier protein] dehydratase;(R)-3-hydroxyoctanoyl-[acp]dehydratase;3-hydroxyoctanoyl-[acp] dehydratase;3-hydroxyoctanoyl-[acyl-carrier-protein] dehydratase | 3-Hydroxy-octanoyl-ACPs => (2E)-Octenoyl-[acp] + H2O | system | 2.3.1.86, 2.3.1.85, 4.2.1.59 | WP_008793210.1 | -
(R)-3-hydroxyhexanoyl-[acp] dehydratase;(3R)-3-hydroxyhexanoyl-[acyl-carrier protein] dehydratase;(R)3-hydroxyhexanoyl-[acp]-[acyl-carrier protein]hydro-lyase (trans-hex-2-enoyl-[acyl-carrier-protein]-forming) | D-3-Hydroxyhexanoyl-[acp] => (2E)-Hexenoyl-[acp] + H2O | system | 2.3.1.86, 2.3.1.85, 4.2.1.59 | WP_008793210.1 | -
(3R)-3-hydroxydodecanoyl dehydratase;(R)-3-hydroxydodecanoyl-[acp] dehydratase;(3R)-3-hydroxydodecanoyl-[acyl-carrier protein] dehydratase;(R)3-hydroxydodecanoyl-[acp]-[acyl-carrier protein]hydro-lyase (trans-dodeca-2-enoyl-[acyl-carrier-protein]-forming) | D-3-Hydroxydodecanoyl-[acp] => (2E)-Dodecenoyl-[acp] + H2O | system | 2.3.1.86, 2.3.1.85, 4.2.1.59 | WP_008793210.1 | -
(R)-3-hydroxypalmitoyl-ACP dehydratase;3-hydroxypalmitoyl-[acp] dehydratase;(3R)-3-hydroxypalmitoyl-[acyl-carrier protein] dehydratase | O-(S-3R-hydroxyhexadecanoylpantetheine-4'-phosphoryl)-L-serine residue => (2E)-Hexadecenoyl-[acp] + H2O | system | 2.3.1.86, 2.3.1.85, 4.2.1.59 | WP_008793210.1 | 4881058

Genes: WP_008793210.1, WP_008793777.1